Reactions with no subsystem in Lactobacillus acidophilus NCFM (part 2 of 2)
Subsystem of KBase model GCF_000011985.1, a genome-scale metabolic model of Lactobacillus acidophilus NCFM. It holds 203 reactions and 156 genes.

92. myristoyl-lipoteichoic acid synthesis (n=24), linked, glucose substituted (rxn10299_c0), EC 2.4.1.52
   24 UDP-glucose + Myristoyllipoteichoic acid (n=24), linked, unsubstituted <=> 24 UDP + Myristoyllipoteichoic acid (n=24), linked, glucose substituted  (cytosol)
   Genes: LBA0520

93. myristoyl-lipoteichoic acid synthesis (n=24), linked, N-acetylglucosamine substituted (rxn10308_c0), EC 2.7.8.-
   24 UDP-N-acetylglucosamine + Myristoyllipoteichoic acid (n=24), linked, unsubstituted <=> 24 UDP + Myristoyllipoteichoic acid (n=24), linked, N-acetyl-D-glucosamine  (cytosol)
   Genes: LBA0668

94. 1,4-alpha-glucan-branching enzyme (rxn05740_c0)
   Phosphate + Glycogen <=> Glucose-1-phosphate + glycogen(n-1)  (cytosol)
   Genes: LBA0685

95. CDP-glycerol:poly(glycerophosphate) glycerophosphotransferase (rxn10192_c0), EC 2.7.8.12
   45 CDPglycerol + N-Acetyl-beta-D-mannosaminyl-1,4-N-acetyl-D- glucosaminyldiphosphoundecaprenol <=> 45 CMP + 45 H+ + Prenol-45n teichoic acid  (cytosol)
   Genes: LBA0524

96. Poly(glycerol-phosphate) alpha-glucosyltransferase (rxn10193_c0), EC 2.4.1.52
   45 UDP-glucose + Prenol-45n teichoic acid <=> 45 UDP + Prenol-45n teichoic acid-glucose substituted  (cytosol)
   Genes: LBA0520

97. D-alanine-poly(phosphoribitol) ligase (rxn10191_c0), EC 6.1.1.13
   45 ATP + 45 D-Alanine + Prenol-45n teichoic acid => 45 PPi + 45 AMP + 90 H+ + Prenol-45n teichoic acid-alanine substituted  (cytosol)
   Genes: LBA1923 and LBA1925 and LBA1924 and LBA1926

98. rxn04133 (rxn04133_c0)
   H2O + 5-Hydroxyisourate => CO2 + H+ + Allantoin  (cytosol)

99. palmitoyl-lipoteichoic acid synthesis (n=24), linked, unsubstituted (rxn10289_c0), EC 2.7.8.12
   24 CDPglycerol + Diglucosyl-1,2 dipalmitoylglycerol <=> 24 CMP + 24 H+ + Palmitoyllipoteichoic acid (n=24), linked, unsubstituted  (cytosol)
   Genes: LBA0524

100. palmitoyl-lipoteichoic acid synthesis (n=24), linked, glucose substituted (rxn10298_c0), EC 2.4.1.52
   24 UDP-glucose + Palmitoyllipoteichoic acid (n=24), linked, unsubstituted <=> 24 UDP + Palmitoyllipoteichoic acid (n=24), linked, glucose substituted  (cytosol)
   Genes: LBA0520

101. palmitoyl-lipoteichoic acid synthesis (n=24), linked, N-acetylglucosamine substituted (rxn10307_c0), EC 2.7.8.-
   24 UDP-N-acetylglucosamine + Palmitoyllipoteichoic acid (n=24), linked, unsubstituted <=> 24 UDP + Palmitoyllipoteichoic acid (n=24), linked, N-acetyl-D-glucosamine  (cytosol)
   Genes: LBA0668

102. palmitoyl-lipoteichoic acid synthesis (n=24), unlinked, D-alanine substituted (rxn10316_c0)
   24 ATP + 24 D-Alanine + Palmitoyllipoteichoic acid (n=24), linked, unsubstituted => 24 PPi + 24 AMP + 48 H+ + Palmitoyllipoteichoic acid (n=24), linked, D-alanine substituted  (cytosol)
   Genes: LBA1923

103. citrate hydroxymutase (rxn00973_c0), EC 4.2.1.3
   Citrate => Isocitrate  (cytosol)

104. glycine:NAD+ oxidoreductase (deaminating) (rxn00268_c0), EC 1.4.1.1, 1.4.1.10
   NADH + NH3 + Glyoxalate + H+ => H2O + NAD + Glycine  (cytosol)

105. TECA4S (rxn10197_c0)
   H2O + 30 UDP-glucose + 30 UDP-N-acetyl-D-galactosamine => 30 UDP + 30 H+ + 30 UMP + tcam  (cytosol)

106. alpha-D-Glucose-1-phosphate:alpha-D-glucose-1-phosphate 4-alpha-D-glucosyltransferase (dephosphorylating) (rxn00703_c0), EC 2.4.1.139
   2 Phosphate + Maltose => H2O + 2 Glucose-1-phosphate  (cytosol)

107. 2-octaprenylphenol hydroxylase (rxn12225_c0)
   O2 + 2 2-Octaprenylphenol => 2 2-Octaprenyl-6-hydroxyphenol  (cytosol)

108. (S)-2-methylbutanoyl-CoA:oxygen 2,3-oxidoreductase (rxn02268_c0), EC 1.3.99.2
   2 H2O + 2 Tiglyl-CoA => O2 + 2 2-Methylbutyryl-CoA  (cytosol)

109. 2-methylbutanoyl-CoA:[acyl-carrier-protein] transferase (rxn05358_c0), EC 2.3.1.0
   2-Methylbutyryl-CoA + ACP => CoA + H+ + 2-methylbutyryl-ACP  (cytosol)

110. 4-methyl-3-oxo-hexanoyl-ACP:malonyl-[acyl-carrier-protein] C-acyltransferase (decarboxylating) (rxn05359_c0), EC 2.3.1.0
   Malonyl-acyl-carrierprotein- + 2-methylbutyryl-ACP => CO2 + ACP + 4-methyl-3-oxo-hexanoyl-ACP  (cytosol)

111. 3-methylbutanoyl-CoA:[acyl-carrier-protein] transferase (rxn05383_c0), EC 2.3.1.0
   Isovaleryl-CoA + ACP => CoA + H+ + isovaleryl-ACP  (cytosol)

112. 3-methylbutanoyl-ACP:malonyl-[acyl-carrier-protein] C-acyltransferase (decarboxylating) (rxn05384_c0), EC 2.3.1.0
   Malonyl-acyl-carrierprotein- + isovaleryl-ACP => CO2 + ACP + 5-methyl-3-oxo-hexanoyl-ACP  (cytosol)

113. 5-methyl-3-oxo-hexanoyl-ACP:NADP+ oxidoreductase (rxn05385_c0), EC 1.1.1.0
   NADPH + H+ + 5-methyl-3-oxo-hexanoyl-ACP => NADP + 5-methyl-3-hydroxy-hexanoyl-ACP  (cytosol)

114. 5-methyl-3-hydroxy-hexanoyl-ACP hydro-lyase (rxn05386_c0), EC 4.2.1.0
   5-methyl-3-hydroxy-hexanoyl-ACP => H2O + 5-methyl-trans-hex-2-enoyl-ACP  (cytosol)

115. 5-methyl-trans-hex-2-enoyl-ACP:NADP+ oxidoreductase (A-specific) (rxn05387_c0), EC 1.3.1.0
   NADPH + H+ + 5-methyl-trans-hex-2-enoyl-ACP => NADP + 5-methyl-hexanoyl-ACP  (cytosol)

116. 5-methyl-hexanoyl-ACP:malonyl-[acyl-carrier-protein] C-acyltransferase (decarboxylating) (rxn05388_c0), EC 2.3.1.0
   Malonyl-acyl-carrierprotein- + 5-methyl-hexanoyl-ACP => CO2 + ACP + 7-methyl-3-oxo-octanoyl-ACP  (cytosol)

117. 7-methyl-3-oxo-octanoyl-ACP:NADP+ oxidoreductase (rxn05389_c0), EC 1.1.1.0
   NADPH + H+ + 7-methyl-3-oxo-octanoyl-ACP => NADP + 7-methyl-3-hydroxy-octanoyl-ACP  (cytosol)

118. 7-methyl-3-hydroxy-octanoyl-ACP hydro-lyase (rxn05390_c0), EC 4.2.1.0
   7-methyl-3-hydroxy-octanoyl-ACP => H2O + 7-methyl-trans-oct-2-enoyl-ACP  (cytosol)

119. 7-methyl-trans-oct-2-enoyl-ACP:NADP+ oxidoreductase (A-specific) (rxn05391_c0), EC 1.3.1.0
   NADPH + H+ + 7-methyl-trans-oct-2-enoyl-ACP => NADP + 7-methyl-octanoyl-ACP  (cytosol)

120. 7-methyl-octanoyl-ACP:malonyl-[acyl-carrier-protein] C-acyltransferase (decarboxylating) (rxn05392_c0), EC 2.3.1.0
   Malonyl-acyl-carrierprotein- + 7-methyl-octanoyl-ACP => CO2 + ACP + 9-methyl-3-oxo-decanoyl-ACP  (cytosol)

121. 9-methyl-3-oxo-decanoyl-ACP:NADP+ oxidoreductase (rxn05393_c0), EC 1.1.1.0
   NADPH + H+ + 9-methyl-3-oxo-decanoyl-ACP => NADP + 9-methyl-3-hydroxy-decanoyl-ACP  (cytosol)

122. 9-methyl-3-hydroxy-decanoyl-ACP hydro-lyase (rxn05394_c0), EC 4.2.1.0
   9-methyl-3-hydroxy-decanoyl-ACP => H2O + 9-methyl-trans-dec-2-enoyl-ACP  (cytosol)

123. 9-methyl-trans-dec-2-enoyl-ACP:NAD+ oxidoreductase (A-specific) (rxn05441_c0), EC 1.3.1.0
   NADH + H+ + 9-methyl-trans-dec-2-enoyl-ACP => NAD + 9-methyl-decanoyl-ACP  (cytosol)

124. 9-methyl-decanoyl-ACP:malonyl-[acyl-carrier-protein] C-acyltransferase (decarboxylating) (rxn05396_c0), EC 2.3.1.0
   Malonyl-acyl-carrierprotein- + 9-methyl-decanoyl-ACP => CO2 + ACP + 11-methyl-3-oxo-dodecanoyl-ACP  (cytosol)

125. 11-methyl-3-oxo-dodecanoyl-ACP:NADP+ oxidoreductase (rxn05397_c0), EC 1.1.1.0
   NADPH + H+ + 11-methyl-3-oxo-dodecanoyl-ACP => NADP + 11-methyl-3-hydroxy-dodecanoyl-ACP  (cytosol)

126. 11-methyl-3-hydroxy-dodecanoyl-ACP hydro-lyase (rxn05398_c0), EC 4.2.1.0
   11-methyl-3-hydroxy-dodecanoyl-ACP => H2O + 11-methyl-trans-dodec-2-enoyl-ACP  (cytosol)

127. 11-methyl-trans-dodec-2-enoyl-ACP:NAD+ oxidoreductase (A-specific) (rxn05442_c0), EC 1.3.1.0
   NADH + H+ + 11-methyl-trans-dodec-2-enoyl-ACP => NAD + 11-methyl-dodecanoyl-ACP  (cytosol)

128. 11-methyl-dodecanoyl-ACP:malonyl-[acyl-carrier-protein] C-acyltransferase (decarboxylating) (rxn05400_c0), EC 2.3.1.0
   Malonyl-acyl-carrierprotein- + 11-methyl-dodecanoyl-ACP => CO2 + ACP + 13-methyl-3-oxo-tetra-decanoyl-ACP  (cytosol)

129. 13-methyl-3-oxo-tetra-decanoyl-ACP:NADP+ oxidoreductase (rxn05401_c0), EC 1.1.1.0
   NADPH + H+ + 13-methyl-3-oxo-tetra-decanoyl-ACP => NADP + 13-methyl-3-hydroxy-tetra-decanoyl-ACP  (cytosol)

130. 13-methyl-3-hydroxy-tetra-decanoyl-ACP hydro-lyase (rxn05402_c0), EC 4.2.1.0
   13-methyl-3-hydroxy-tetra-decanoyl-ACP => H2O + 13-methyl-trans-tetra-dec-2-enoyl-ACP  (cytosol)

131. 13-methyl-trans-tetra-dec-2-enoyl-ACP:NAD+ oxidoreductase (A-specific) (rxn05443_c0), EC 1.3.1.0
   NADH + H+ + 13-methyl-trans-tetra-dec-2-enoyl-ACP => NAD + 13-methyl-tetra-decanoyl-ACP  (cytosol)

132. 13-methyl-tetra-decanoyl-ACP:malonyl-[acyl-carrier-protein] C-acyltransferase (decarboxylating) (rxn05404_c0), EC 2.3.1.0
   Malonyl-acyl-carrierprotein- + 13-methyl-tetra-decanoyl-ACP => CO2 + ACP + 15-methyl-3-oxo-hexa-decanoyl-ACP  (cytosol)

133. 15-methyl-3-oxo-hexa-decanoyl-ACP:NADP+ oxidoreductase (rxn05405_c0), EC 1.1.1.0
   NADPH + H+ + 15-methyl-3-oxo-hexa-decanoyl-ACP => NADP + 15-methyl-3-hydroxy-hexa-decanoyl-ACP  (cytosol)

134. 15-methyl-3-hydroxy-hexa-decanoyl-ACP hydro-lyase (rxn05406_c0), EC 4.2.1.0
   15-methyl-3-hydroxy-hexa-decanoyl-ACP => H2O + 15-methyl-trans-hexa-dec-2-enoyl-ACP  (cytosol)

135. 15-methyl-trans-hexa-dec-2-enoyl-ACP:NADP+ oxidoreductase (A-specific) (rxn05407_c0), EC 1.3.1.0
   NADPH + H+ + 15-methyl-trans-hexa-dec-2-enoyl-ACP => NADP + 15-methyl-hexa-decanoyl-ACP  (cytosol)

136. 15-methyl-hexa-decanoyl-ACP:[acyl-carrier-protein] transferase (rxn05454_c0), EC 2.3.1.0
   CoA + 2 H+ + 15-methyl-hexa-decanoyl-ACP => fa11coa + ACP  (cytosol)

137. isoheptadecanoyl-glycerol-3-phosphate O-acyltransferase (rxn10205_c0), EC 2.3.1.15
   Glycerol-3-phosphate + fa11coa => CoA + 1-isoheptadecanoyl-sn-glycerol 3-phosphate  (cytosol)
   Genes: LBA1308 and LBA1121

138. isoheptadecanoyl-1-acylglycerol-3-phosphate O-acyltransferase (rxn10214_c0), EC 2.3.1.51
   fa11coa + 1-isoheptadecanoyl-sn-glycerol 3-phosphate => CoA + H+ + 1,2-diisoheptadecanoyl-sn-glycerol 3-phosphate  (cytosol)
   Genes: LBA1272

139. isoheptadecanoyl-phosphatidate cytidylyltransferase (rxn10220_c0), EC 2.7.7.41
   CTP + 1,2-diisoheptadecanoyl-sn-glycerol 3-phosphate <=> PPi + H+ + CDP-1,2-diisoheptadecanoylglycerol  (cytosol)
   Genes: LBA1265

140. isoheptadecanoyl-CDPdiacylglycerol:sn-glycerol-3-phosphate 3-phosphatidyltransferase (rxn10259_c0), EC 2.7.8.5
   Glycerol-3-phosphate + CDP-1,2-diisoheptadecanoylglycerol <=> CMP + Diisoheptadecanoylphosphatidylglycerophosphate  (cytosol)
   Genes: LBA0664

141. isoheptadecanoyl-Phosphatidylglycerophosphate phosphohydrolase (rxn10265_c0), EC 3.1.3.27
   H2O + Diisoheptadecanoylphosphatidylglycerophosphate => Phosphate + H+ + Diisoheptadecanoylphosphatidylglycerol  (cytosol)

142. isoheptadecanoyl-CDPdiacylglycerol-serine O-phosphatidyltransferase (rxn10226_c0), EC 2.7.8.8
   L-Serine + CDP-1,2-diisoheptadecanoylglycerol => CMP + 2 H+ + Diisoheptadecanoylphosphatidylserine  (cytosol)

143. isoheptadecanoyl-phosphatidylserine decarboxylase (rxn10232_c0), EC 4.1.1.65
   2 H+ + Diisoheptadecanoylphosphatidylserine => CO2 + Diisoheptadecanoylphosphatidylethanolamine  (cytosol)

144. isoheptadecanoyl-phosphatidic acid phosphatase (rxn10238_c0), EC 3.1.3.4
   H2O + 1,2-diisoheptadecanoyl-sn-glycerol 3-phosphate => Phosphate + H+ + 1,2-Diisoheptadecanoyl-sn-glycerol  (cytosol)

145. isoheptadecanoyl-UDP-glucosyltransferase (monoglucosyl) (rxn10283_c0)
   UDP-glucose + 1,2-Diisoheptadecanoyl-sn-glycerol => UDP + Monoglucosyl-1,2 diisoheptadecanoylglycerol  (cytosol)

146. isoheptadecanoyl-UDP-glucosyltransferase (diglucosyl) (rxn10274_c0)
   UDP-glucose + Monoglucosyl-1,2 diisoheptadecanoylglycerol => UDP + Diglucosyl-1,2 diisoheptadecanoylglycerol  (cytosol)

147. isoheptadecanoyl-lipoteichoic acid synthesis (n=24), linked, unsubstituted (rxn10292_c0), EC 2.7.8.12
   24 CDPglycerol + Diglucosyl-1,2 diisoheptadecanoylglycerol <=> 24 CMP + 24 H+ + Isoheptadecanoyllipoteichoic acid (n=24), linked, unsubstituted  (cytosol)
   Genes: LBA0524

148. isoheptadecanoyl-lipoteichoic acid synthesis (n=24), linked, N-acetylglucosamine substituted (rxn10310_c0), EC 2.7.8.-
   24 UDP-N-acetylglucosamine + Isoheptadecanoyllipoteichoic acid (n=24), linked, unsubstituted <=> 24 UDP + Isoheptadecanoyllipoteichoic acid (n=24), linked, N-acetyl-D-glucosamine  (cytosol)
   Genes: LBA0668

149. isoheptadecanoyl-lipoteichoic acid synthesis (n=24), linked, glucose substituted (rxn10301_c0), EC 2.4.1.52
   24 UDP-glucose + Isoheptadecanoyllipoteichoic acid (n=24), linked, unsubstituted <=> 24 UDP + Isoheptadecanoyllipoteichoic acid (n=24), linked, glucose substituted  (cytosol)
   Genes: LBA0520

150. isoheptadecanoyl-lipoteichoic acid synthesis (n=24), unlinked, D-alanine substituted (rxn10319_c0)
   24 ATP + 24 D-Alanine + Isoheptadecanoyllipoteichoic acid (n=24), linked, unsubstituted => 24 PPi + 24 AMP + 48 H+ + Isoheptadecanoyllipoteichoic acid (n=24), linked, D-alanine substituted  (cytosol)
   Genes: LBA1923

151. 4-methyl-3-oxo-hexanoyl-ACP:NADP+ oxidoreductase (rxn05360_c0), EC 1.1.1.0
   NADPH + H+ + 4-methyl-3-oxo-hexanoyl-ACP => NADP + 4-methyl-3-hydroxy-hexanoyl-ACP  (cytosol)

152. 4-methyl-3-hydroxy-hexanoyl-ACP hydro-lyase (rxn05361_c0), EC 4.2.1.0
   4-methyl-3-hydroxy-hexanoyl-ACP => H2O + 4-methyl-trans-hex-2-enoyl-ACP  (cytosol)

153. 4-methyl-trans-hex-2-enoyl-ACP:NADP+ oxidoreductase (A-specific) (rxn05362_c0), EC 1.3.1.0
   NADPH + H+ + 4-methyl-trans-hex-2-enoyl-ACP => NADP + 4-methyl-hexanoyl-ACP  (cytosol)

154. 4-methyl-hexanoyl-ACP:malonyl-[acyl-carrier-protein] C-acyltransferase (decarboxylating) (rxn05363_c0), EC 2.3.1.0
   Malonyl-acyl-carrierprotein- + 4-methyl-hexanoyl-ACP => CO2 + ACP + 6-methyl-3-oxo-octanoyl-ACP  (cytosol)

155. 6-methyl-3-oxo-octanoyl-ACP:NADP+ oxidoreductase (rxn05364_c0), EC 1.1.1.0
   NADPH + H+ + 6-methyl-3-oxo-octanoyl-ACP => NADP + 6-methyl-3-hydroxy-octanoyl-ACP  (cytosol)

156. 6-methyl-3-hydroxy-octanoyl-ACP hydro-lyase (rxn05365_c0), EC 4.2.1.0
   6-methyl-3-hydroxy-octanoyl-ACP => H2O + 6-methyl-trans-oct-2-enoyl-ACP  (cytosol)

157. 6-methyl-trans-oct-2-enoyl-ACP:NAD+ oxidoreductase (A-specific) (rxn05434_c0), EC 1.3.1.0
   NADH + H+ + 6-methyl-trans-oct-2-enoyl-ACP => NAD + 6-methyl-octanoyl-ACP  (cytosol)

158. 6-methyl-octanoyl-ACP:malonyl-[acyl-carrier-protein] C-acyltransferase (decarboxylating) (rxn05367_c0), EC 2.3.1.0
   Malonyl-acyl-carrierprotein- + 6-methyl-octanoyl-ACP => CO2 + ACP + 8-methyl-3-oxo-decanoyl-ACP  (cytosol)

159. 8-methyl-3-oxo-decanoyl-ACP:NADP+ oxidoreductase (rxn05368_c0), EC 1.1.1.0
   NADPH + H+ + 8-methyl-3-oxo-decanoyl-ACP => NADP + 8-methyl-3-hydroxy-decanoyl-ACP  (cytosol)

160. 8-methyl-3-hydroxy-decanoyl-ACP hydro-lyase (rxn05369_c0), EC 4.2.1.0
   8-methyl-3-hydroxy-decanoyl-ACP => H2O + 8-methyl-trans-dec-2-enoyl-ACP  (cytosol)

161. 8-methyl-trans-dec-2-enoyl-ACP:NAD+ oxidoreductase (A-specific) (rxn05435_c0), EC 1.3.1.0
   NADH + H+ + 8-methyl-trans-dec-2-enoyl-ACP => NAD + 8-methyl-decanoyl-ACP  (cytosol)

162. 8-methyl-decanoyl-ACP:malonyl-[acyl-carrier-protein] C-acyltransferase (decarboxylating) (rxn05371_c0), EC 2.3.1.0
   Malonyl-acyl-carrierprotein- + 8-methyl-decanoyl-ACP => CO2 + ACP + 10-methyl-3-oxo-dodecanoyl-ACP  (cytosol)

163. 10-methyl-3-oxo-dodecanoyl-ACP:NADP+ oxidoreductase (rxn05372_c0), EC 1.1.1.0
   NADPH + H+ + 10-methyl-3-oxo-dodecanoyl-ACP => NADP + 10-methyl-3-hydroxy-dodecanoyl-ACP  (cytosol)

164. 10-methyl-3-hydroxy-dodecanoyl-ACP hydro-lyase (rxn05373_c0), EC 4.2.1.0
   10-methyl-3-hydroxy-dodecanoyl-ACP => H2O + 10-methyl-trans-dodec-2-enoyl-ACP  (cytosol)

165. 10-methyl-trans-dodec-2-enoyl-ACP:NADP+ oxidoreductase (A-specific) (rxn05374_c0), EC 1.3.1.0
   NADPH + H+ + 10-methyl-trans-dodec-2-enoyl-ACP => NADP + 10-methyl-dodecanoyl-ACP  (cytosol)

166. 10-methyl-dodecanoyl-ACP:malonyl-[acyl-carrier-protein] C-acyltransferase (decarboxylating) (rxn05375_c0), EC 2.3.1.0
   Malonyl-acyl-carrierprotein- + 10-methyl-dodecanoyl-ACP => CO2 + ACP + 12-methyl-3-oxo-tetra-decanoyl-ACP  (cytosol)

167. 12-methyl-3-oxo-tetra-decanoyl-ACP:NADP+ oxidoreductase (rxn05376_c0), EC 1.1.1.0
   NADPH + H+ + 12-methyl-3-oxo-tetra-decanoyl-ACP => NADP + 12-methyl-3-hydroxy-tetra-decanoyl-ACP  (cytosol)

168. 12-methyl-3-hydroxy-tetra-decanoyl-ACP hydro-lyase (rxn05377_c0), EC 4.2.1.0
   12-methyl-3-hydroxy-tetra-decanoyl-ACP => H2O + 12-methyl-trans-tetra-dec-2-enoyl-ACP  (cytosol)

169. 12-methyl-trans-tetra-dec-2-enoyl-ACP:NAD+ oxidoreductase (A-specific) (rxn05437_c0), EC 1.3.1.0
   NADH + H+ + 12-methyl-trans-tetra-dec-2-enoyl-ACP => NAD + 12-methyl-tetra-decanoyl-ACP  (cytosol)

170. 12-methyl-tetra-decanoyl-ACP:malonyl-[acyl-carrier-protein] C-acyltransferase (decarboxylating) (rxn05379_c0), EC 2.3.1.0
   Malonyl-acyl-carrierprotein- + 12-methyl-tetra-decanoyl-ACP => CO2 + ACP + 14-methyl-3-oxo-hexa-decanoyl-ACP  (cytosol)

171. 14-methyl-3-oxo-hexa-decanoyl-ACP:NADP+ oxidoreductase (rxn05380_c0), EC 1.1.1.0
   NADPH + H+ + 14-methyl-3-oxo-hexa-decanoyl-ACP => NADP + 14-methyl-3-hydroxy-hexa-decanoyl-ACP  (cytosol)

172. 14-methyl-3-hydroxy-hexa-decanoyl-ACP hydro-lyase (rxn05381_c0), EC 4.2.1.0
   14-methyl-3-hydroxy-hexa-decanoyl-ACP => H2O + 14-methyl-trans-hexa-dec-2-enoyl-ACP  (cytosol)

173. 14-methyl-trans-hexa-dec-2-enoyl-ACP:NADP+ oxidoreductase (A-specific) (rxn05382_c0), EC 1.3.1.0
   NADPH + H+ + 14-methyl-trans-hexa-dec-2-enoyl-ACP => NADP + 14-methyl-hexa-decanoyl-ACP  (cytosol)

174. 14-methyl-hexa-decanoyl-ACP:[acyl-carrier-protein] transferase (rxn05452_c0), EC 2.3.1.0
   CoA + 2 H+ + 14-methyl-hexa-decanoyl-ACP => fa12coa + ACP  (cytosol)

175. anteisoheptadecanoyl-1-acylglycerol-3-phosphate O-acyltransferase (rxn10215_c0), EC 2.3.1.51
   fa12coa + 1-anteisoheptadecanoyl-sn-glycerol 3-phosphate => CoA + H+ + 1,2-dianteisoheptadecanoyl-sn-glycerol 3-phosphate  (cytosol)
   Genes: LBA1272

176. anteisoheptadecanoyl-phosphatidate cytidylyltransferase (rxn10221_c0), EC 2.7.7.41
   CTP + 1,2-dianteisoheptadecanoyl-sn-glycerol 3-phosphate <=> PPi + H+ + CDP-1,2-dianteisoheptadecanoylglycerol  (cytosol)
   Genes: LBA1265

177. anteisoheptadecanoyl-CDPdiacylglycerol:sn-glycerol-3-phosphate 3-phosphatidyltransferase (rxn10260_c0), EC 2.7.8.5
   Glycerol-3-phosphate + CDP-1,2-dianteisoheptadecanoylglycerol <=> CMP + Dianteisoheptadecanoylphosphatidylglycerophosphate  (cytosol)
   Genes: LBA0664

178. anteisoheptadecanoyl-Phosphatidylglycerophosphate phosphohydrolase (rxn10266_c0), EC 3.1.3.27
   H2O + Dianteisoheptadecanoylphosphatidylglycerophosphate => Phosphate + H+ + Dianteisoheptadecanoylphosphatidylglycerol  (cytosol)

179. anteisoheptadecanoyl-CDPdiacylglycerol-serine O-phosphatidyltransferase (rxn10227_c0), EC 2.7.8.8
   L-Serine + CDP-1,2-dianteisoheptadecanoylglycerol => CMP + 2 H+ + Dianteisoheptadecanoylphosphatidylserine  (cytosol)

180. anteisoheptadecanoyl-phosphatidylserine decarboxylase (rxn10233_c0), EC 4.1.1.65
   2 H+ + Dianteisoheptadecanoylphosphatidylserine => CO2 + Dianteisoheptadecanoylphosphatidylethanolamine  (cytosol)

181. anteisoheptadecanoyl-Diacylglycerol kinase (rxn10254_c0), EC 2.7.1.107
   ADP + 1,2-dianteisoheptadecanoyl-sn-glycerol 3-phosphate => ATP + 1,2-Dianteisoheptadecanoyl-sn-glycerol  (cytosol)

182. anteisoheptadecanoyl-UDP-glucosyltransferase (monoglucosyl) (rxn10284_c0)
   UDP-glucose + 1,2-Dianteisoheptadecanoyl-sn-glycerol => UDP + Monoglucosyl-1,2 dianteisoheptadecanoylglycerol  (cytosol)

183. anteisoheptadecanoyl-UDP-glucosyltransferase (diglucosyl) (rxn10275_c0)
   UDP-glucose + Monoglucosyl-1,2 dianteisoheptadecanoylglycerol => UDP + Diglucosyl-1,2 dianteisoheptadecanoylglycerol  (cytosol)

184. anteisoheptadecanoyl-lipoteichoic acid synthesis (n=24), linked, unsubstituted (rxn10293_c0), EC 2.7.8.12
   24 CDPglycerol + Diglucosyl-1,2 dianteisoheptadecanoylglycerol <=> 24 CMP + 24 H+ + Anteisoheptadecanoyllipoteichoic acid (n=24), linked, unsubstituted  (cytosol)
   Genes: LBA0524

185. anteisoheptadecanoyl-lipoteichoic acid synthesis (n=24), linked, N-acetylglucosamine substituted (rxn10311_c0), EC 2.7.8.-
   24 UDP-N-acetylglucosamine + Anteisoheptadecanoyllipoteichoic acid (n=24), linked, unsubstituted <=> 24 UDP + Anteisoheptadecanoyllipoteichoic acid (n=24), linked, N-acetyl-D-glucosamine  (cytosol)
   Genes: LBA0668

186. anteisoheptadecanoyl-lipoteichoic acid synthesis (n=24), linked, glucose substituted (rxn10302_c0), EC 2.4.1.52
   24 UDP-glucose + Anteisoheptadecanoyllipoteichoic acid (n=24), linked, unsubstituted <=> 24 UDP + Anteisoheptadecanoyllipoteichoic acid (n=24), linked, glucose substituted  (cytosol)
   Genes: LBA0520

187. anteisoheptadecanoyl-lipoteichoic acid synthesis (n=24), unlinked, D-alanine substituted (rxn10320_c0)
   24 ATP + 24 D-Alanine + Anteisoheptadecanoyllipoteichoic acid (n=24), linked, unsubstituted => 24 PPi + 24 AMP + 48 H+ + Anteisoheptadecanoyllipoteichoic acid (n=24), linked, D-alanine substituted  (cytosol)
   Genes: LBA1923

188. anteisoheptadecanoyl-glycerol-3-phosphate O-acyltransferase (rxn10206_c0), EC 2.3.1.15
   Glycerol-3-phosphate + fa12coa => CoA + 1-anteisoheptadecanoyl-sn-glycerol 3-phosphate  (cytosol)
   Genes: LBA1308 and LBA1121

189. Adenosine 3',5'-bisphosphate 3'-phosphohydrolase (rxn00137_c0), EC 3.1.3.7
   H2O + Adenosine 3-5-bisphosphate => Phosphate + AMP  (cytosol)

190. 4-hydroxy-benzyl-alcohol dehydrogenase (rxn12239_c0)
   NAD + 4-Hydroxy-benzylalcohol => NADH + H+ + p-Hydroxybenzaldehyde  (cytosol)

191. Enoyl-CoA hydratase/aldolase (rxn12676_c0)
   Acetyl-CoA + p-Hydroxybenzaldehyde => H2O + 4-Coumaroyl-CoA  (cytosol)

192. stearoyl-UDP-glucosyltransferase (monoglucosyl) (rxn10282_c0)
   UDP-glucose + 1,2-Diacyl-sn-glycerol dioctadecanoyl => UDP + Monoglucosyl-1,2 distearoylglycerol  (cytosol)

193. stearoyl-UDP-glucosyltransferase (diglucosyl) (rxn10273_c0)
   UDP-glucose + Monoglucosyl-1,2 distearoylglycerol => UDP + Diglucosyl-1,2 distearoylglycerol  (cytosol)

194. stearoyl-lipoteichoic acid synthesis (n=24), linked, unsubstituted (rxn10291_c0), EC 2.7.8.12
   24 CDPglycerol + Diglucosyl-1,2 distearoylglycerol <=> 24 CMP + 24 H+ + Stearoyllipoteichoic acid (n=24), linked, unsubstituted  (cytosol)
   Genes: LBA0524

195. stearoyl-lipoteichoic acid synthesis (n=24), linked, N-acetylglucosamine substituted (rxn10309_c0), EC 2.7.8.-
   24 UDP-N-acetylglucosamine + Stearoyllipoteichoic acid (n=24), linked, unsubstituted <=> 24 UDP + Stearoyllipoteichoic acid (n=24), linked, N-acetyl-D-glucosamine  (cytosol)
   Genes: LBA0668

196. stearoyl-lipoteichoic acid synthesis (n=24), linked, glucose substituted (rxn10300_c0), EC 2.4.1.52
   24 UDP-glucose + Stearoyllipoteichoic acid (n=24), linked, unsubstituted <=> 24 UDP + Stearoyllipoteichoic acid (n=24), linked, glucose substituted  (cytosol)
   Genes: LBA0520

197. stearoyl-lipoteichoic acid synthesis (n=24), unlinked, D-alanine substituted (rxn10318_c0)
   24 ATP + 24 D-Alanine + Stearoyllipoteichoic acid (n=24), linked, unsubstituted => 24 PPi + 24 AMP + 48 H+ + Stearoyllipoteichoic acid (n=24), linked, D-alanine substituted  (cytosol)
   Genes: LBA1923

198. rxn12008 (rxn12008_c0), EC 2.5.1.-
   Isopentenyldiphosphate + all-trans-Heptaprenyl diphosphate => PPi + H+ + Farnesylfarnesylgeraniol  (cytosol)

199. 2-octaprenyl-6-methoxyphenol hydroxylase (rxn12224_c0)
   O2 + 2-Octaprenyl-6-methoxyphenol => H2O + 2-Octaprenyl-6-methoxy-1,4-benzoquinone  (cytosol)

200. peptide-methionine:thioredoxin-disulfide S-oxidoreductase (rxn07438_c0), EC 1.8.4.12
   H2O + trdox + Peptide-L-methionine <=> trdrd + Peptide-L-methionine (R)-S-oxide  (cytosol)
   Genes: LBA1374

201. hydrogen peroxide reductase (thioredoxin) (rxn09296_c0), EC 1.11.1.-
   H2O2 + trdrd => 2 H2O + trdox  (cytosol)
   Genes: LBA0422

202. Spermidine synthase (rxn13085_c0)
   S-Adenosyl-L-methionine + Putrescine => CO2 + 5-Methylthioadenosine + Spermidine  (cytosol)

203. S-Adenosyl-L-methionine hydrolase (rxn00125_c0), EC 3.3.1.2
   H+ + 5-Methylthioadenosine + L-Homoserine => H2O + S-Adenosyl-L-methionine  (cytosol)